A KEGG organism pathway
Organism: Terriglobus roseus (Prokaryotes > Bacteria > Acidobacteriota > Terriglobus)
Genes are placed on KEGG's reference pathway by orthology. The organism may not use every step.

[Reaction sequence 1]
Step 1: ADP => dADP. dADP + Thioredoxin disulfide + H2O <=> Thioredoxin + ADP (R02017, EC 1.17.4.1). Catalysed by ribonucleoside-diphosphate reductase alpha chain: Terro_2067, Terro_2434; ribonucleoside-diphosphate reductase beta chain: Terro_2068, Terro_2435.
Step 2: dADP <=> dATP. ATP + dADP <=> ADP + dATP (R01137, EC 2.7.4.6). Catalysed by nucleoside-diphosphate kinase: Terro_0834.
Step 3: New starting compound: GDP => dGDP. dGDP + Thioredoxin disulfide + H2O <=> GDP + Thioredoxin (R02019, EC 1.17.4.1). Catalysed by ribonucleoside-diphosphate reductase alpha chain: Terro_2067, Terro_2434; ribonucleoside-diphosphate reductase beta chain: Terro_2068, Terro_2435.
Step 4: dGDP <=> dGTP. ATP + dGDP <=> ADP + dGTP (R01857, EC 2.7.4.6). Catalysed by nucleoside-diphosphate kinase: Terro_0834.
Step 5: New starting compound: CDP => dCDP. dCDP + Thioredoxin disulfide + H2O <=> Thioredoxin + CDP (R02024, EC 1.17.4.1). Catalysed by ribonucleoside-diphosphate reductase alpha chain: Terro_2067, Terro_2434; ribonucleoside-diphosphate reductase beta chain: Terro_2068, Terro_2435.
Step 6: dCDP <=> dCTP. ATP + dCDP <=> ADP + dCTP (R02326, EC 2.7.4.6). Catalysed by nucleoside-diphosphate kinase: Terro_0834.
Step 7: New starting compound: UDP <=> dUDP. dUDP + Thioredoxin disulfide + H2O <=> Thioredoxin + UDP (R02018, EC 1.17.4.1). Catalysed by ribonucleoside-diphosphate reductase alpha chain: Terro_2067, Terro_2434; ribonucleoside-diphosphate reductase beta chain: Terro_2068, Terro_2435.
Step 8: dUDP <=> dUTP. ATP + dUDP <=> ADP + dUTP (R02331, EC 2.7.4.6). Catalysed by nucleoside-diphosphate kinase: Terro_0834.

[Reaction sequence 2]
Step 1: IMP => Xanthosine 5'-phosphate. IMP + NAD+ + H2O <=> Xanthosine 5'-phosphate + NADH + H+ (R01130, EC 1.1.1.205). Catalysed by IMP dehydrogenase: Terro_3528.
Step 2: Xanthosine 5'-phosphate => GMP. ATP + Xanthosine 5'-phosphate + Ammonia <=> AMP + Diphosphate + GMP (R01230, EC 6.3.5.2). Catalysed by GMP synthase (glutamine-hydrolysing): Terro_2723. Alternatively: ATP + Xanthosine 5'-phosphate + L-Glutamine + H2O <=> AMP + Diphosphate + GMP + L-Glutamate (R01231, EC 6.3.5.2). Catalysed by GMP synthase (glutamine-hydrolysing): Terro_2723.
Step 3: GMP <=> GDP. ATP + GMP <=> ADP + GDP (R00332, EC 2.7.4.8). Catalysed by guanylate kinase: Terro_2756.
Step 4: GDP <=> GTP. ATP + GDP <=> ADP + GTP (R00330, EC 2.7.4.6). Catalysed by nucleoside-diphosphate kinase: Terro_0834.

[Reaction sequence 3]
Step 1: UMP <=> UDP. ATP + UMP <=> ADP + UDP (R00158, EC 2.7.4.22). Catalysed by uridylate kinase: Terro_3594.
Step 2: UDP <=> UTP. ATP + UDP <=> ADP + UTP (R00156, EC 2.7.4.6). Catalysed by nucleoside-diphosphate kinase: Terro_0834.
Step 3: UTP => CTP. ATP + UTP + Ammonia <=> ADP + Orthophosphate + CTP (R00571, EC 6.3.4.2). Catalysed by CTP synthase: Terro_3246. Alternatively: ATP + UTP + L-Glutamine + H2O <=> ADP + Orthophosphate + CTP + L-Glutamate (R00573, EC 6.3.4.2). Catalysed by CTP synthase: Terro_3246.
Step 4: CTP <=> CDP. ATP + CDP <=> ADP + CTP (R00570, EC 2.7.4.6). Catalysed by nucleoside-diphosphate kinase: Terro_0834.

[Reaction sequence 4]
Step 1: IMP => N6-(1,2-Dicarboxyethyl)-AMP. GTP + IMP + L-Aspartate <=> GDP + Orthophosphate + N6-(1,2-Dicarboxyethyl)-AMP (R01135, EC 6.3.4.4). Catalysed by adenylosuccinate synthase: Terro_0313, Terro_4293.
Step 2: N6-(1,2-Dicarboxyethyl)-AMP => AMP. N6-(1,2-Dicarboxyethyl)-AMP <=> Fumarate + AMP (R01083, EC 4.3.2.2). Catalysed by adenylosuccinate lyase: Terro_1802.
Step 3: AMP <=> ADP. ATP + AMP <=> 2 ADP (R00127, EC 2.7.4.3). Catalysed by adenylate kinase: Terro_3702.
Step 4: ADP <=> ATP. ATP + NDP <=> ADP + Nucleoside triphosphate (R00331, EC 2.7.4.6). Catalysed by nucleoside-diphosphate kinase: Terro_0834.

[Reaction sequence 5 (genes listed for only part of it)]
Step 1: UDP <=> dUDP. Reaction R02018 (Terro_2067, Terro_2434, Terro_2068, Terro_2435), as in step 7 of reaction sequence 1.
Step 2: dUDP <=> dUTP. Reaction R02331 (Terro_0834), as in step 8 of reaction sequence 1.
Step 3: dUTP => dUMP. dUTP + H2O <=> dUMP + Diphosphate (R02100, EC 3.6.1.23). Catalysed by dUTP diphosphatase: Terro_4064.
Step 4: dUMP => dTMP. Reaction R02101 or R06613. No gene is listed for this step.
Step 5: dTMP => dTDP. ATP + dTMP <=> ADP + dTDP (R02094, EC 2.7.4.9). Catalysed by dTMP kinase: Terro_1911.
Step 6: dTDP <=> dTTP. ATP + dTDP <=> ADP + dTTP (R02093, EC 2.7.4.6). Catalysed by nucleoside-diphosphate kinase: Terro_0834.

[Reaction sequence 6 (genes listed for only part of it)]
Step 1: GMP => Guanosine. Reaction R01227. No gene is listed for this step.
Step 2: Guanosine <=> Guanine. Guanosine + Orthophosphate <=> Guanine + alpha-D-Ribose 1-phosphate (R02147, EC 2.4.2.1). Catalysed by purine-nucleoside phosphorylase: Terro_3828; purine-nucleoside/S-methyl-5'-thioadenosine phosphorylase / adenosine deaminase: Terro_1058.
Step 3: Guanine => Xanthine. Guanine + H2O <=> Xanthine + Ammonia (R01676, EC 3.5.4.3). Catalysed by guanine deaminase: Terro_0868.
Step 4: Xanthine => Urate. Xanthine + NAD+ + H2O <=> Urate + NADH + H+ (R02103, EC 1.17.1.4). Catalysed by xanthine dehydrogenase YagR molybdenum-binding subunit: Terro_0814, Terro_1959, Terro_2176, Terro_2325; xanthine dehydrogenase YagS FAD-binding subunit: Terro_1958, Terro_2175, Terro_2324, Terro_2539; xanthine dehydrogenase YagT iron-sulfur-binding subunit: Terro_1957, Terro_2174, Terro_2323, Terro_2538.

[Further reactions]
* Adenosine => Inosine. Adenosine + H2O <=> Inosine + Ammonia (R01560, EC 3.5.4.4). Catalysed by adenosine deaminase: Terro_3910; purine-nucleoside/S-methyl-5'-thioadenosine phosphorylase / adenosine deaminase: Terro_1058.
* Inosine <=> Hypoxanthine. Inosine + Orthophosphate <=> Hypoxanthine + alpha-D-Ribose 1-phosphate (R01863, EC 2.4.2.1). Catalysed by purine-nucleoside phosphorylase: Terro_3828; purine-nucleoside/S-methyl-5'-thioadenosine phosphorylase / adenosine deaminase: Terro_1058.
* Hypoxanthine => Xanthine. Hypoxanthine + NAD+ + H2O <=> Xanthine + NADH + H+ (R01768, EC 1.17.1.4). Catalysed by xanthine dehydrogenase YagR molybdenum-binding subunit: Terro_0814, Terro_1959, Terro_2176, Terro_2325; xanthine dehydrogenase YagS FAD-binding subunit: Terro_1958, Terro_2175, Terro_2324, Terro_2539; xanthine dehydrogenase YagT iron-sulfur-binding subunit: Terro_1957, Terro_2174, Terro_2323, Terro_2538.
* Adenine <=> AMP. AMP + Diphosphate <=> Adenine + 5-Phospho-alpha-D-ribose 1-diphosphate (R00190, EC 2.4.2.7). Catalysed by adenine phosphoribosyltransferase: Terro_0241.
* Hypoxanthine => IMP. IMP + Diphosphate <=> Hypoxanthine + 5-Phospho-alpha-D-ribose 1-diphosphate (R01132, EC 2.4.2.8). Catalysed by hypoxanthine phosphoribosyltransferase: Terro_1894.
* dGTP => Deoxyguanosine. dGTP + H2O <=> Deoxyguanosine + Triphosphate (R01856, EC 3.1.5.1). Catalysed by dGTPase: Terro_3424.
* Deoxyguanosine <=> Guanine. Deoxyguanosine + Orthophosphate <=> Guanine + 2-Deoxy-D-ribose 1-phosphate (R01969, EC 2.4.2.1). Catalysed by purine-nucleoside phosphorylase: Terro_3828.
* Guanine => GMP. GMP + Diphosphate <=> Guanine + 5-Phospho-alpha-D-ribose 1-diphosphate (R01229, EC 2.4.2.8). Catalysed by hypoxanthine phosphoribosyltransferase: Terro_1894.
* dGMP <=> dGDP. ATP + dGMP <=> ADP + dGDP (R02090, EC 2.7.4.8). Catalysed by guanylate kinase: Terro_2756.
* Uracil => UMP. UMP + Diphosphate <=> Uracil + 5-Phospho-alpha-D-ribose 1-diphosphate (R00966, EC 2.4.2.9). Catalysed by pyrimidine operon attenuation protein / uracil phosphoribosyltransferase: Terro_4114.
* Uridine => UMP. ATP + Uridine <=> ADP + UMP (R00964, EC 2.7.1.48). Catalysed by uridine kinase: Terro_3829.
* Uridine => UMP. GTP + Uridine <=> GDP + UMP (R00968, EC 2.7.1.48). Catalysed by uridine kinase: Terro_3829.
* Cytidine => CMP. ATP + Cytidine <=> ADP + CMP (R00513, EC 2.7.1.48). Catalysed by uridine kinase: Terro_3829.
* CMP <=> CDP. ATP + CMP <=> ADP + CDP (R00512, EC 2.7.4.25). Catalysed by CMP/dCMP kinase: Terro_0707.
* Cytidine => CMP. GTP + Cytidine <=> GDP + CMP (R00517, EC 2.7.1.48). Catalysed by uridine kinase: Terro_3829.
* Cytidine => Uridine. Cytidine + H2O <=> Uridine + Ammonia (R01878, EC 3.5.4.5). Catalysed by cytidine deaminase: Terro_0721.
* dUMP => dUDP. ATP + dUMP <=> ADP + dUDP (R02098, EC 2.7.4.9). Catalysed by dTMP kinase: Terro_1911.
* Deoxyuridine => dUMP. ATP + Deoxyuridine <=> ADP + dUMP (R02099, EC 2.7.1.21). Catalysed by thymidine kinase: Terro_3328.
* dCMP <=> dCDP. ATP + dCMP <=> ADP + dCDP (R01665, EC 2.7.4.25). Catalysed by CMP/dCMP kinase: Terro_0707.
* Deoxycytidine => Deoxyuridine. Deoxycytidine + H2O <=> Deoxyuridine + Ammonia (R02485, EC 3.5.4.5). Catalysed by cytidine deaminase: Terro_0721.
* dCTP => dUTP. dCTP + H2O <=> dUTP + Ammonia (R02325, EC 3.5.4.13). Catalysed by dCTP deaminase: Terro_2749.
* Thymidine => dTMP. ATP + Thymidine <=> ADP + dTMP (R01567, EC 2.7.1.21). Catalysed by thymidine kinase: Terro_3328.
* dTTP => dTMP. dTTP + H2O <=> dTMP + Diphosphate (R11323, EC 3.6.1.9, 3.6.1.-). Catalysed by nucleoside triphosphate diphosphatase: Terro_1600; nucleoside triphosphate pyrophosphatase: Terro_0035.
* Adenosine <=> Adenine. Adenosine + Orthophosphate <=> Adenine + alpha-D-Ribose 1-phosphate (R01561, EC 2.4.2.1). Catalysed by purine-nucleoside phosphorylase: Terro_3828; purine-nucleoside/S-methyl-5'-thioadenosine phosphorylase / adenosine deaminase: Terro_1058.
* Xanthine => Xanthosine 5'-phosphate. Xanthosine 5'-phosphate + Diphosphate <=> Xanthine + 5-Phospho-alpha-D-ribose 1-diphosphate (R02142, EC 2.4.2.8). Catalysed by hypoxanthine phosphoribosyltransferase: Terro_1894.
* Xanthosine <=> Xanthine. Xanthosine + Orthophosphate <=> Xanthine + alpha-D-Ribose 1-phosphate (R02297, EC 2.4.2.1). Catalysed by purine-nucleoside phosphorylase: Terro_3828.
* ATP => AMP. ATP + H2O <=> AMP + Diphosphate (R00087, EC 3.6.1.9). Catalysed by nucleoside triphosphate diphosphatase: Terro_1600.
* GTP => GMP. GTP + H2O <=> GMP + Diphosphate (R00426, EC 3.6.1.9). Catalysed by nucleoside triphosphate diphosphatase: Terro_1600.
* UTP => UMP. UTP + H2O <=> UMP + Diphosphate (R00662, EC 3.6.1.9, 3.6.1.-). Catalysed by nucleoside triphosphate diphosphatase: Terro_1600; nucleoside triphosphate pyrophosphatase: Terro_0035.
* CTP => CMP. CTP + H2O <=> CMP + Diphosphate (R00515, EC 3.6.1.9, 3.6.1.-). Catalysed by nucleoside triphosphate diphosphatase: Terro_1600; nucleoside triphosphate pyrophosphatase: Terro_0035.
* XTP => Xanthosine 5'-phosphate. XTP + H2O <=> Xanthosine 5'-phosphate + Diphosphate (R02720, EC 3.6.1.66). Catalysed by XTP/dITP diphosphohydrolase: Terro_1075.
* dIDP <=> dITP. ATP + dIDP <=> ADP + dITP (R03530, EC 2.7.4.6). Catalysed by nucleoside-diphosphate kinase: Terro_0834.
* dITP => 2'-Deoxyinosine 5'-phosphate. dITP + H2O <=> 2'-Deoxyinosine 5'-phosphate + Diphosphate (R03531, EC 3.6.1.66). Catalysed by XTP/dITP diphosphohydrolase: Terro_1075.
* Deoxyinosine <=> Hypoxanthine. Deoxyinosine + Orthophosphate <=> Hypoxanthine + 2-Deoxy-D-ribose 1-phosphate (R02748, EC 2.4.2.1). Catalysed by purine-nucleoside phosphorylase: Terro_3828.
* IDP <=> ITP. ATP + IDP <=> ADP + ITP (R00722, EC 2.7.4.6). Catalysed by nucleoside-diphosphate kinase: Terro_0834.
* dAMP <=> dADP. ATP + dAMP <=> ADP + dADP (R01547, EC 2.7.4.3). Catalysed by adenylate kinase: Terro_3702.
* Deoxyadenosine => Deoxyinosine. Deoxyadenosine + H2O <=> Deoxyinosine + Ammonia (R02556, EC 3.5.4.4). Catalysed by adenosine deaminase: Terro_3910.
* Deoxyadenosine <=> Adenine. Deoxyadenosine + Orthophosphate <=> Adenine + 2-Deoxy-D-ribose 1-phosphate (R02557, EC 2.4.2.1). Catalysed by purine-nucleoside phosphorylase: Terro_3828.

Name of this pathway: Nucleotide metabolism - Terriglobus roseus
KEGG pathway trs01232
Class: Pathway map

[Modules complete in this genome]
* Adenine ribonucleotide biosynthesis, IMP => ADP,ATP (M00049)
* Guanine ribonucleotide biosynthesis, IMP => GDP,GTP (M00050)
* Pyrimidine ribonucleotide biosynthesis, UMP => UDP/UTP,CDP/CTP (M00052)
* Deoxyribonucleotide biosynthesis, ADP/GDP/CDP/UDP => dATP/dGTP/dCTP/dUTP (M00053)
